blankName (saracardoso/Metabolic_Models): Heme degradation
Organism: Homo sapiens
3 reactions and 3 genes.

1. Heme Oxygenase 1 (MAR01450), EC 1.14.99.3
   5 H+ + heme + 3 NADPH + 3 O2 → biliverdin + CO + Fe2+ + 3 H2O + 3 NADP+  (cytosol)
   Genes: HMOX1 or HMOX2
   Evidence: PMID 16356137

2. Bilirubin Di-Glucuronide Production (MAR07813)
   bilirubin-monoglucuronoside + UDP-glucuronate → bilirubin-bisglucuronoside + UDP  (endoplasmic reticulum)
   Genes: UGT1A8
   Evidence: PMID 6806320, 19880533 Closed in the default model.

3. UDP-Glucuronosyltransferase 1-10 Precursor, Cytosol (MAR11321)
   bilirubin + UDP-glucuronate ⇌ bilirubin-monoglucuronoside + UDP  (cytosol)
   Evidence: PMID 21749716

Genes: HMOX1, HMOX2, UGT1A8